Reactions with no subsystem in Erysipelothrix rhusiopathiae SY1027 (part 3 of 14)
Subsystem of communityA_1313290_3_modelXA_1165092_3_model (LuisSoares/MMinte), a genome-scale metabolic model of Erysipelothrix rhusiopathiae SY1027. It holds 1916 reactions and 1406 genes.

294. propanoyl CoA formate C propanoyltransferase (modelA_rxn04794_c0)
   CoA + 2 Oxobutyrate ⇌ Formate + Propionyl CoA  (cytosol_0)
   Genes: (fig|1313290.3.peg.1798) or RefSeq.1313290.3.CP005079.CDS.1726124.1728361.fwd

295. S lactate acetaldehyde lyase formate forming (modelA_rxn00542_c0)
   L Lactate ⇌ Formate + Acetaldehyde  (cytosol_0)
   Genes: (fig|1313290.3.peg.561) or RefSeq.1313290.3.CP005079.CDS.550347.551009.rev

296. Acetaldehyde NAD oxidoreductase (modelA_rxn00506_c0)
   H2O + NAD + Acetaldehyde → NADH + Acetate + 2 H  (cytosol_0)
   Genes: RefSeq.1313290.3.CP005079.CDS.1262299.1263657.rev or (fig|1313290.3.peg.1334)

297. ethanol NAD oxidoreductase (modelA_rxn00543_c0)
   NAD + Ethanol ⇌ NADH + H + Acetaldehyde  (cytosol_0)
   Genes: ((fig|1313290.3.peg.1319) or (fig|1313290.3.peg.997) or (fig|1313290.3.peg.996) or (fig|1313290.3.peg.995)) or ((fig|1313290.3.peg.1319) or (fig|1313290.3.peg.997) or (fig|1313290.3.peg.996) or (fig|1313290.3.peg.995))

298. propanoyl CoA phosphate propanoyltransferase (modelA_rxn00670_c0)
   Phosphate + Propionyl CoA ⇌ CoA + Propionyl phosphate  (cytosol_0)
   Genes: RefSeq.1313290.3.CP005079.CDS.1530849.1531829.rev or (fig|1313290.3.peg.1595)

299. ATP propanoate phosphotransferase (modelA_rxn00985_c0)
   ATP + Propionate ⇌ ADP + Propionyl phosphate  (cytosol_0)
   Genes: fig|1313290.3.peg.491

300. acetyl CoA propanoyl CoA 2 C acetyltransferase (modelA_rxn00676_c0)
   Acetyl CoA + Propionyl CoA ⇌ CoA + 2 Methylacetoacetyl CoA  (cytosol_0)
   Genes: fig|1313290.3.peg.1308

301. 2S 3S 3 hydroxy 2 methylbutanoyl CoA NAD oxidoreductase (modelA_rxn02933_c0)
   NADH + H + 2 Methylacetoacetyl CoA → NAD + 2 methyl 3 hydroxy butyryl CoA  (cytosol_0)
   Genes: unknown gene

302. 2S 3S 3 Hydroxy 2 methylbutanoyl CoA hydro liase (modelA_rxn02934_c0)
   2 methyl 3 hydroxy butyryl CoA → H2O + Tiglyl CoA  (cytosol_0)
   Genes: unknown gene

303. S 2 methylbutanoyl CoA oxygen 2 3 oxidoreductase (modelA_rxn02268_c0)
   2 H2O + 2 Tiglyl CoA → O2 + 2 2 Methylbutyryl CoA  (cytosol_0)
   Genes: unknown gene

304. 2 methylbutanoyl CoA acyl carrier protein transferase (modelA_rxn05358_c0)
   2 Methylbutyryl CoA + ACP → CoA + H + 2 methylbutyryl ACP  (cytosol_0)
   Genes: unknown gene

305. 4 methyl 3 oxo hexanoyl ACP malonyl acyl carrier protein C acyltransferase decarboxylating (modelA_rxn05359_c0)
   Malonyl acyl carrierprotein + 2 methylbutyryl ACP → CO2 + ACP + 4 methyl 3 oxo hexanoyl ACP  (cytosol_0)
   Genes: unknown gene

306. CoA apo acyl carrier protein pantetheinephosphotransferase (modelA_rxn06023_c0)
   CoA + apo ACP ⇌ Adenosine 3 5 bisphosphate + ACP  (cytosol_0)
   Genes: fig|1313290.3.peg.1015

307. Adenosine 3 5 bisphosphate 3 phosphohydrolase (modelA_rxn00137_c0)
   H2O + Adenosine 3 5 bisphosphate → Phosphate + AMP  (cytosol_0)
   Genes: unknown gene

308. R08163 (modelA_rxn09456_c0)
   ocdca + ACP → H2O + Octadecanoyl ACP  (cytosol_0)
   Genes: unknown gene

309. Fatty acid biosynthesis n C18 0 (modelA_rxn10954_c0)
   8 H2O + 16 NADP + 7 CO2 + 7 ACP + Octadecanoyl ACP → 16 NADPH + 15 H + Acetoacetyl ACP + 7 Malonyl acyl carrierprotein  (cytosol_0)
   Genes: unknown gene

310. FabH (modelA_rxn08766_c0)
   CoA + CO2 + Acetoacetyl ACP → Acetyl CoA + Malonyl acyl carrierprotein  (cytosol_0)
   Genes: unknown gene

311. butanoyl CoA acetyl CoA C butanoyltransferase (modelA_rxn00874_c0)
   Acetyl CoA + Butyryl CoA ⇌ CoA + 3 Oxohexanoyl CoA  (cytosol_0)
   Genes: (fig|1313290.3.peg.1308) or (fig|1313290.3.peg.1308)

312. Acetyl CoA D glucosamine 1 phosphate N acetyltransferase (modelA_rxn03638_c0)
   Acetyl CoA + D Glucosamine1 phosphate → CoA + H + N Acetyl D glucosamine1 phosphate  (cytosol_0)
   Genes: (fig|1313290.3.peg.1327) and (fig|1313290.3.peg.1327)

313. N Acetyl D glucosamine 1 phosphate 1 6 phosphomutase (modelA_rxn01505_c0)
   N Acetyl D glucosamine 6 phosphate ⇌ N Acetyl D glucosamine1 phosphate  (cytosol_0)
   Genes: (fig|1313290.3.peg.447) or RefSeq.1313290.3.CP005079.CDS.443523.444635.rev

314. UTP N acetyl alpha D glucosamine 1 phosphate uridylyltransferase (modelA_rxn00293_c0)
   UTP + N Acetyl D glucosamine1 phosphate ⇌ PPi + UDP N acetylglucosamine  (cytosol_0)
   Genes: (fig|1313290.3.peg.1327) and (fig|1313290.3.peg.1327)

315. UDP N acetyl D glucosamine 2 epimerase (modelA_rxn00292_c0)
   H2O + UDP N acetylglucosamine → UDP + N Acetyl D mannosamine  (cytosol_0)
   Genes: RefSeq_._1313290_._3_._CP005079_._CDS_._421099_._422223_._fwd

316. ATP N acyl D mannosamine 6 phosphotransferase (modelA_rxn01951_c0)
   ATP + N Acetyl D mannosamine ⇌ ADP + H + N Acetylmannosamine 6 phosphate  (cytosol_0)
   Genes: (fig|1313290.3.peg.1641) or (fig|1313290.3.peg.863)

317. N Acetyl D glucosamine 6 phosphate 2 epimerase (modelA_rxn01506_c0)
   N Acetyl D glucosamine 6 phosphate ⇌ N Acetylmannosamine 6 phosphate  (cytosol_0)
   Genes: RefSeq.1313290.3.CP005079.CDS.805320.806018.rev or (fig|1313290.3.peg.1656) or RefSeq.1313290.3.CP005079.CDS.1594242.1594913.fwd or (fig|1313290.3.peg.857)

318. UDP N acetyl D glucosamine 4 epimerase (modelA_rxn00295_c0)
   UDP N acetylglucosamine ⇌ UDP N acetyl D galactosamine  (cytosol_0)
   Genes: RefSeq.1313290.3.CP005079.CDS.948923.949936.rev or (fig|1313290.3.peg.1017)

319. TECA4S (modelA_rxn10197_c0)
   H2O + 30 UDP glucose + 30 UDP N acetyl D galactosamine → 30 UDP + 30 H + 30 UMP + tcam  (cytosol_0)
   Genes: unknown gene

320. UDP N acetyl D glucosamine beta D glucuronosyl 1 3 beta D galactosyl 1 3 beta D galactosyl 1 4 beta D xylosyl proteoglycan (modelA_rxn07268_c0)
   UDP N acetylglucosamine + beta D Glucuronyl 1 3 D galactosylproteoglycan ⇌ UDP + alpha N Acetyl D glucosaminyl 1 4 beta D glucuronosyl 1 3 beta D galactosyl 1 3 beta D galactosyl 1 4 beta D xylosylproteoglycan  (cytosol_0)
   Genes: RefSeq_._1313290_._3_._CP005079_._CDS_._475190_._476281_._rev

321. UDP N acetyl D glucosamine 2 epimerase (modelA_rxn00297_c0)
   UDP N acetylglucosamine ⇌ UDP N acetyl D mannosamine  (cytosol_0)
   Genes: RefSeq_._1313290_._3_._CP005079_._CDS_._421099_._422223_._fwd

322. UDP N acetyl D glucosamine N acetyl alpha D muramyloyl L Ala gamma D Glu L Lys D Ala D Ala diphosphoundecaprenol 4 beta N acetylglucosaminlytransferase (modelA_rxn03933_c0)
   UDP N acetylglucosamine + MurAcoyl L Ala D gamma Glu L Lys D Ala D Ala diphospho undecaprenol ⇌ UDP + Undecaprenyl diphospho N acetylmuramoyl N acetylglucosamine L alanyl gamma D glutamyl L lysyl D alanyl D alanine  (cytosol_0)
   Genes: fig|1313290.3.peg.478

323. isoheptadecanoyl lipoteichoic acid synthesis n24 linked N acetylglucosamine substituted (modelA_rxn10310_c0)
   24 UDP N acetylglucosamine + Isoheptadecanoyllipoteichoic acid n24 linked unsubstituted → 24 UDP + Isoheptadecanoyllipoteichoic acid n24 linked N acetyl D glucosamine  (cytosol_0)
   Genes: unknown gene

324. anteisoheptadecanoyl lipoteichoic acid synthesis n24 linked N acetylglucosamine substituted (modelA_rxn10311_c0)
   24 UDP N acetylglucosamine + Anteisoheptadecanoyllipoteichoic acid n24 linked unsubstituted → 24 UDP + Anteisoheptadecanoyllipoteichoic acid n24 linked N acetyl D glucosamine  (cytosol_0)
   Genes: unknown gene

325. stearoyl lipoteichoic acid synthesis n24 linked N acetylglucosamine substituted (modelA_rxn10309_c0)
   24 UDP N acetylglucosamine + Stearoyllipoteichoic acid n24 linked unsubstituted → 24 UDP + Stearoyllipoteichoic acid n24 linked N acetyl D glucosamine  (cytosol_0)
   Genes: unknown gene

326. Lauroyl CoA acetyl CoA C acyltransferase (modelA_rxn06510_c0)
   Acetyl CoA + Lauroyl CoA ⇌ CoA + 3 Oxotetradecanoyl CoA  (cytosol_0)
   Genes: fig|1313290.3.peg.1308

327. 5 methyl hexanoyl ACP malonyl acyl carrier protein C acyltransferase decarboxylating (modelA_rxn05388_c0)
   Malonyl acyl carrierprotein + 5 methyl hexanoyl ACP → CO2 + ACP + 7 methyl 3 oxo octanoyl ACP  (cytosol_0)
   Genes: unknown gene

328. 3 methylbutanoyl CoA acyl carrier protein transferase (modelA_rxn05383_c0)
   Isovaleryl CoA + ACP → CoA + H + isovaleryl ACP  (cytosol_0)
   Genes: unknown gene

329. 3 methylbutanoyl ACP malonyl acyl carrier protein C acyltransferase decarboxylating (modelA_rxn05384_c0)
   Malonyl acyl carrierprotein + isovaleryl ACP → CO2 + ACP + 5 methyl 3 oxo hexanoyl ACP  (cytosol_0)
   Genes: unknown gene

330. 5 methyl 3 oxo hexanoyl ACP NADP oxidoreductase (modelA_rxn05385_c0)
   NADPH + H + 5 methyl 3 oxo hexanoyl ACP → NADP + 5 methyl 3 hydroxy hexanoyl ACP  (cytosol_0)
   Genes: unknown gene

331. 5 methyl 3 hydroxy hexanoyl ACP hydro lyase (modelA_rxn05386_c0)
   5 methyl 3 hydroxy hexanoyl ACP → H2O + 5 methyl trans hex 2 enoyl ACP  (cytosol_0)
   Genes: unknown gene

332. 5 methyl trans hex 2 enoyl ACP NADP oxidoreductase A specific (modelA_rxn05387_c0)
   NADPH + H + 5 methyl trans hex 2 enoyl ACP → NADP + 5 methyl hexanoyl ACP  (cytosol_0)
   Genes: unknown gene

333. 7 methyl 3 oxo octanoyl ACP NADP oxidoreductase (modelA_rxn05389_c0)
   NADPH + H + 7 methyl 3 oxo octanoyl ACP → NADP + 7 methyl 3 hydroxy octanoyl ACP  (cytosol_0)
   Genes: unknown gene

334. 7 methyl 3 hydroxy octanoyl ACP hydro lyase (modelA_rxn05390_c0)
   7 methyl 3 hydroxy octanoyl ACP → H2O + 7 methyl trans oct 2 enoyl ACP  (cytosol_0)
   Genes: unknown gene

335. 7 methyl trans oct 2 enoyl ACP NADP oxidoreductase A specific (modelA_rxn05391_c0)
   NADPH + H + 7 methyl trans oct 2 enoyl ACP → NADP + 7 methyl octanoyl ACP  (cytosol_0)
   Genes: unknown gene

336. 7 methyl octanoyl ACP malonyl acyl carrier protein C acyltransferase decarboxylating (modelA_rxn05392_c0)
   Malonyl acyl carrierprotein + 7 methyl octanoyl ACP → CO2 + ACP + 9 methyl 3 oxo decanoyl ACP  (cytosol_0)
   Genes: unknown gene

337. 9 methyl 3 oxo decanoyl ACP NADP oxidoreductase (modelA_rxn05393_c0)
   NADPH + H + 9 methyl 3 oxo decanoyl ACP → NADP + 9 methyl 3 hydroxy decanoyl ACP  (cytosol_0)
   Genes: unknown gene

338. 9 methyl 3 hydroxy decanoyl ACP hydro lyase (modelA_rxn05394_c0)
   9 methyl 3 hydroxy decanoyl ACP → H2O + 9 methyl trans dec 2 enoyl ACP  (cytosol_0)
   Genes: unknown gene

339. 9 methyl trans dec 2 enoyl ACP NAD oxidoreductase A specific (modelA_rxn05441_c0)
   NADH + H + 9 methyl trans dec 2 enoyl ACP → NAD + 9 methyl decanoyl ACP  (cytosol_0)
   Genes: unknown gene

340. 9 methyl decanoyl ACP malonyl acyl carrier protein C acyltransferase decarboxylating (modelA_rxn05396_c0)
   Malonyl acyl carrierprotein + 9 methyl decanoyl ACP → CO2 + ACP + 11 methyl 3 oxo dodecanoyl ACP  (cytosol_0)
   Genes: unknown gene

341. 11 methyl 3 oxo dodecanoyl ACP NADP oxidoreductase (modelA_rxn05397_c0)
   NADPH + H + 11 methyl 3 oxo dodecanoyl ACP → NADP + 11 methyl 3 hydroxy dodecanoyl ACP  (cytosol_0)
   Genes: unknown gene

342. 11 methyl 3 hydroxy dodecanoyl ACP hydro lyase (modelA_rxn05398_c0)
   11 methyl 3 hydroxy dodecanoyl ACP → H2O + 11 methyl trans dodec 2 enoyl ACP  (cytosol_0)
   Genes: unknown gene

343. 11 methyl trans dodec 2 enoyl ACP NAD oxidoreductase A specific (modelA_rxn05442_c0)
   NADH + H + 11 methyl trans dodec 2 enoyl ACP → NAD + 11 methyl dodecanoyl ACP  (cytosol_0)
   Genes: unknown gene

344. 11 methyl dodecanoyl ACP malonyl acyl carrier protein C acyltransferase decarboxylating (modelA_rxn05400_c0)
   Malonyl acyl carrierprotein + 11 methyl dodecanoyl ACP → CO2 + ACP + 13 methyl 3 oxo tetra decanoyl ACP  (cytosol_0)
   Genes: unknown gene

345. 13 methyl 3 oxo tetra decanoyl ACP NADP oxidoreductase (modelA_rxn05401_c0)
   NADPH + H + 13 methyl 3 oxo tetra decanoyl ACP → NADP + 13 methyl 3 hydroxy tetra decanoyl ACP  (cytosol_0)
   Genes: unknown gene

346. 13 methyl 3 hydroxy tetra decanoyl ACP hydro lyase (modelA_rxn05402_c0)
   13 methyl 3 hydroxy tetra decanoyl ACP → H2O + 13 methyl trans tetra dec 2 enoyl ACP  (cytosol_0)
   Genes: unknown gene

347. 13 methyl trans tetra dec 2 enoyl ACP NAD oxidoreductase A specific (modelA_rxn05443_c0)
   NADH + H + 13 methyl trans tetra dec 2 enoyl ACP → NAD + 13 methyl tetra decanoyl ACP  (cytosol_0)
   Genes: unknown gene

348. 13 methyl tetra decanoyl ACP malonyl acyl carrier protein C acyltransferase decarboxylating (modelA_rxn05404_c0)
   Malonyl acyl carrierprotein + 13 methyl tetra decanoyl ACP → CO2 + ACP + 15 methyl 3 oxo hexa decanoyl ACP  (cytosol_0)
   Genes: unknown gene

349. 15 methyl 3 oxo hexa decanoyl ACP NADP oxidoreductase (modelA_rxn05405_c0)
   NADPH + H + 15 methyl 3 oxo hexa decanoyl ACP → NADP + 15 methyl 3 hydroxy hexa decanoyl ACP  (cytosol_0)
   Genes: unknown gene

350. 15 methyl 3 hydroxy hexa decanoyl ACP hydro lyase (modelA_rxn05406_c0)
   15 methyl 3 hydroxy hexa decanoyl ACP → H2O + 15 methyl trans hexa dec 2 enoyl ACP  (cytosol_0)
   Genes: unknown gene

351. 15 methyl trans hexa dec 2 enoyl ACP NADP oxidoreductase A specific (modelA_rxn05407_c0)
   NADPH + H + 15 methyl trans hexa dec 2 enoyl ACP → NADP + 15 methyl hexa decanoyl ACP  (cytosol_0)
   Genes: unknown gene

352. 15 methyl hexa decanoyl ACP acyl carrier protein transferase (modelA_rxn05454_c0)
   CoA + 2 H + 15 methyl hexa decanoyl ACP → fa11coa + ACP  (cytosol_0)
   Genes: unknown gene

353. isoheptadecanoyl 1 acylglycerol 3 phosphate O acyltransferase (modelA_rxn10214_c0)
   fa11coa + 1 isoheptadecanoyl sn glycerol 3 phosphate → CoA + H + 1 2 diisoheptadecanoyl sn glycerol 3 phosphate  (cytosol_0)
   Genes: unknown gene

354. isoheptadecanoyl Diacylglycerol kinase (modelA_rxn10253_c0)
   ATP + 1 2 Diisoheptadecanoyl sn glycerol ⇌ ADP + 1 2 diisoheptadecanoyl sn glycerol 3 phosphate  (cytosol_0)
   Genes: RefSeq.1313290.3.CP005079.CDS.538627.538995.rev or (fig|1313290.3.peg.546)

355. isoheptadecanoyl phosphatidate cytidylyltransferase (modelA_rxn10220_c0)
   CTP + 1 2 diisoheptadecanoyl sn glycerol 3 phosphate ⇌ PPi + H + CDP 1 2 diisoheptadecanoylglycerol  (cytosol_0)
   Genes: (fig|1313290.3.peg.195) or RefSeq.1313290.3.CP005079.CDS.184803.185570.fwd

356. isoheptadecanoyl CDPdiacylglycerol sn glycerol 3 phosphate 3 phosphatidyltransferase (modelA_rxn10259_c0)
   Glycerol 3 phosphate + CDP 1 2 diisoheptadecanoylglycerol ⇌ CMP + Diisoheptadecanoylphosphatidylglycerophosphate  (cytosol_0)
   Genes: RefSeq.1313290.3.CP005079.CDS.202007.202600.fwd or (fig|1313290.3.peg.212)

357. isoheptadecanoyl Phosphatidylglycerophosphate phosphohydrolase (modelA_rxn10265_c0)
   H2O + Diisoheptadecanoylphosphatidylglycerophosphate → Phosphate + H + Diisoheptadecanoylphosphatidylglycerol  (cytosol_0)
   Genes: RefSeq_._1313290_._3_._CP005079_._CDS_._630441_._630929_._rev

358. isoheptadecanoyl CDPdiacylglycerol serine O phosphatidyltransferase (modelA_rxn10226_c0)
   L Serine + CDP 1 2 diisoheptadecanoylglycerol → CMP + 2 H + Diisoheptadecanoylphosphatidylserine  (cytosol_0)
   Genes: unknown gene

359. isoheptadecanoyl phosphatidylserine decarboxylase (modelA_rxn10232_c0)
   2 H + Diisoheptadecanoylphosphatidylserine → CO2 + Diisoheptadecanoylphosphatidylethanolamine  (cytosol_0)
   Genes: unknown gene

360. isoheptadecanoyl glycerol 3 phosphate O acyltransferase (modelA_rxn10205_c0)
   Glycerol 3 phosphate + fa11coa → CoA + 1 isoheptadecanoyl sn glycerol 3 phosphate  (cytosol_0)
   Genes: unknown gene

361. 6 methyl octanoyl ACP malonyl acyl carrier protein C acyltransferase decarboxylating (modelA_rxn05367_c0)
   Malonyl acyl carrierprotein + 6 methyl octanoyl ACP → CO2 + ACP + 8 methyl 3 oxo decanoyl ACP  (cytosol_0)
   Genes: unknown gene

362. 8 methyl 3 oxo decanoyl ACP NADP oxidoreductase (modelA_rxn05368_c0)
   NADPH + H + 8 methyl 3 oxo decanoyl ACP → NADP + 8 methyl 3 hydroxy decanoyl ACP  (cytosol_0)
   Genes: unknown gene

363. 8 methyl 3 hydroxy decanoyl ACP hydro lyase (modelA_rxn05369_c0)
   8 methyl 3 hydroxy decanoyl ACP → H2O + 8 methyl trans dec 2 enoyl ACP  (cytosol_0)
   Genes: unknown gene

364. 8 methyl trans dec 2 enoyl ACP NAD oxidoreductase A specific (modelA_rxn05435_c0)
   NADH + H + 8 methyl trans dec 2 enoyl ACP → NAD + 8 methyl decanoyl ACP  (cytosol_0)
   Genes: unknown gene

365. 8 methyl decanoyl ACP malonyl acyl carrier protein C acyltransferase decarboxylating (modelA_rxn05371_c0)
   Malonyl acyl carrierprotein + 8 methyl decanoyl ACP → CO2 + ACP + 10 methyl 3 oxo dodecanoyl ACP  (cytosol_0)
   Genes: unknown gene

366. 10 methyl 3 oxo dodecanoyl ACP NADP oxidoreductase (modelA_rxn05372_c0)
   NADPH + H + 10 methyl 3 oxo dodecanoyl ACP → NADP + 10 methyl 3 hydroxy dodecanoyl ACP  (cytosol_0)
   Genes: unknown gene

367. 10 methyl 3 hydroxy dodecanoyl ACP hydro lyase (modelA_rxn05373_c0)
   10 methyl 3 hydroxy dodecanoyl ACP → H2O + 10 methyl trans dodec 2 enoyl ACP  (cytosol_0)
   Genes: unknown gene

368. 10 methyl trans dodec 2 enoyl ACP NADP oxidoreductase A specific (modelA_rxn05374_c0)
   NADPH + H + 10 methyl trans dodec 2 enoyl ACP → NADP + 10 methyl dodecanoyl ACP  (cytosol_0)
   Genes: unknown gene

369. 10 methyl dodecanoyl ACP malonyl acyl carrier protein C acyltransferase decarboxylating (modelA_rxn05375_c0)
   Malonyl acyl carrierprotein + 10 methyl dodecanoyl ACP → CO2 + ACP + 12 methyl 3 oxo tetra decanoyl ACP  (cytosol_0)
   Genes: unknown gene

370. 12 methyl 3 oxo tetra decanoyl ACP NADP oxidoreductase (modelA_rxn05376_c0)
   NADPH + H + 12 methyl 3 oxo tetra decanoyl ACP → NADP + 12 methyl 3 hydroxy tetra decanoyl ACP  (cytosol_0)
   Genes: unknown gene

371. 12 methyl 3 hydroxy tetra decanoyl ACP hydro lyase (modelA_rxn05377_c0)
   12 methyl 3 hydroxy tetra decanoyl ACP → H2O + 12 methyl trans tetra dec 2 enoyl ACP  (cytosol_0)
   Genes: unknown gene

372. 12 methyl trans tetra dec 2 enoyl ACP NAD oxidoreductase A specific (modelA_rxn05437_c0)
   NADH + H + 12 methyl trans tetra dec 2 enoyl ACP → NAD + 12 methyl tetra decanoyl ACP  (cytosol_0)
   Genes: unknown gene

373. 12 methyl tetra decanoyl ACP malonyl acyl carrier protein C acyltransferase decarboxylating (modelA_rxn05379_c0)
   Malonyl acyl carrierprotein + 12 methyl tetra decanoyl ACP → CO2 + ACP + 14 methyl 3 oxo hexa decanoyl ACP  (cytosol_0)
   Genes: unknown gene

374. 14 methyl 3 oxo hexa decanoyl ACP NADP oxidoreductase (modelA_rxn05380_c0)
   NADPH + H + 14 methyl 3 oxo hexa decanoyl ACP → NADP + 14 methyl 3 hydroxy hexa decanoyl ACP  (cytosol_0)
   Genes: unknown gene

375. 14 methyl 3 hydroxy hexa decanoyl ACP hydro lyase (modelA_rxn05381_c0)
   14 methyl 3 hydroxy hexa decanoyl ACP → H2O + 14 methyl trans hexa dec 2 enoyl ACP  (cytosol_0)
   Genes: unknown gene

376. 14 methyl trans hexa dec 2 enoyl ACP NADP oxidoreductase A specific (modelA_rxn05382_c0)
   NADPH + H + 14 methyl trans hexa dec 2 enoyl ACP → NADP + 14 methyl hexa decanoyl ACP  (cytosol_0)
   Genes: unknown gene

377. 14 methyl hexa decanoyl ACP acyl carrier protein transferase (modelA_rxn05452_c0)
   CoA + 2 H + 14 methyl hexa decanoyl ACP → fa12coa + ACP  (cytosol_0)
   Genes: unknown gene

378. anteisoheptadecanoyl glycerol 3 phosphate O acyltransferase (modelA_rxn10206_c0)
   Glycerol 3 phosphate + fa12coa → CoA + 1 anteisoheptadecanoyl sn glycerol 3 phosphate  (cytosol_0)
   Genes: unknown gene

379. anteisoheptadecanoyl 1 acylglycerol 3 phosphate O acyltransferase (modelA_rxn10215_c0)
   fa12coa + 1 anteisoheptadecanoyl sn glycerol 3 phosphate → CoA + H + 1 2 dianteisoheptadecanoyl sn glycerol 3 phosphate  (cytosol_0)
   Genes: unknown gene

380. anteisoheptadecanoyl Diacylglycerol kinase (modelA_rxn10254_c0)
   ATP + 1 2 Dianteisoheptadecanoyl sn glycerol ⇌ ADP + 1 2 dianteisoheptadecanoyl sn glycerol 3 phosphate  (cytosol_0)
   Genes: RefSeq.1313290.3.CP005079.CDS.538627.538995.rev or (fig|1313290.3.peg.546)

381. anteisoheptadecanoyl phosphatidate cytidylyltransferase (modelA_rxn10221_c0)
   CTP + 1 2 dianteisoheptadecanoyl sn glycerol 3 phosphate ⇌ PPi + H + CDP 1 2 dianteisoheptadecanoylglycerol  (cytosol_0)
   Genes: (fig|1313290.3.peg.195) or RefSeq.1313290.3.CP005079.CDS.184803.185570.fwd

382. anteisoheptadecanoyl CDPdiacylglycerol sn glycerol 3 phosphate 3 phosphatidyltransferase (modelA_rxn10260_c0)
   Glycerol 3 phosphate + CDP 1 2 dianteisoheptadecanoylglycerol ⇌ CMP + Dianteisoheptadecanoylphosphatidylglycerophosphate  (cytosol_0)
   Genes: RefSeq.1313290.3.CP005079.CDS.202007.202600.fwd or (fig|1313290.3.peg.212)

383. anteisoheptadecanoyl Phosphatidylglycerophosphate phosphohydrolase (modelA_rxn10266_c0)
   H2O + Dianteisoheptadecanoylphosphatidylglycerophosphate → Phosphate + H + Dianteisoheptadecanoylphosphatidylglycerol  (cytosol_0)
   Genes: RefSeq_._1313290_._3_._CP005079_._CDS_._630441_._630929_._rev

384. anteisoheptadecanoyl CDPdiacylglycerol serine O phosphatidyltransferase (modelA_rxn10227_c0)
   L Serine + CDP 1 2 dianteisoheptadecanoylglycerol → CMP + 2 H + Dianteisoheptadecanoylphosphatidylserine  (cytosol_0)
   Genes: unknown gene

385. anteisoheptadecanoyl phosphatidylserine decarboxylase (modelA_rxn10233_c0)
   2 H + Dianteisoheptadecanoylphosphatidylserine → CO2 + Dianteisoheptadecanoylphosphatidylethanolamine  (cytosol_0)
   Genes: unknown gene

386. 4 methyl hexanoyl ACP malonyl acyl carrier protein C acyltransferase decarboxylating (modelA_rxn05363_c0)
   Malonyl acyl carrierprotein + 4 methyl hexanoyl ACP → CO2 + ACP + 6 methyl 3 oxo octanoyl ACP  (cytosol_0)
   Genes: unknown gene

387. 6 methyl 3 oxo octanoyl ACP NADP oxidoreductase (modelA_rxn05364_c0)
   NADPH + H + 6 methyl 3 oxo octanoyl ACP → NADP + 6 methyl 3 hydroxy octanoyl ACP  (cytosol_0)
   Genes: unknown gene

388. 6 methyl 3 hydroxy octanoyl ACP hydro lyase (modelA_rxn05365_c0)
   6 methyl 3 hydroxy octanoyl ACP → H2O + 6 methyl trans oct 2 enoyl ACP  (cytosol_0)
   Genes: unknown gene

389. 6 methyl trans oct 2 enoyl ACP NAD oxidoreductase A specific (modelA_rxn05434_c0)
   NADH + H + 6 methyl trans oct 2 enoyl ACP → NAD + 6 methyl octanoyl ACP  (cytosol_0)
   Genes: unknown gene

390. 4 methyl 3 oxo hexanoyl ACP NADP oxidoreductase (modelA_rxn05360_c0)
   NADPH + H + 4 methyl 3 oxo hexanoyl ACP → NADP + 4 methyl 3 hydroxy hexanoyl ACP  (cytosol_0)
   Genes: unknown gene

391. 4 methyl 3 hydroxy hexanoyl ACP hydro lyase (modelA_rxn05361_c0)
   4 methyl 3 hydroxy hexanoyl ACP → H2O + 4 methyl trans hex 2 enoyl ACP  (cytosol_0)
   Genes: unknown gene

392. 4 methyl trans hex 2 enoyl ACP NADP oxidoreductase A specific (modelA_rxn05362_c0)
   NADPH + H + 4 methyl trans hex 2 enoyl ACP → NADP + 4 methyl hexanoyl ACP  (cytosol_0)
   Genes: unknown gene

393. 2 5 Diaminopyrimidine nucleoside triphosphate mutase (modelA_rxn03421_c0)
   2 5 Diaminopyrimidine nucleoside triphosphate ⇌ 2 5 Diamino 6 5 triphosphoryl 3 4 trihydroxy 2 oxopentyl amino 4 oxopyrimidine  (cytosol_0)
   Genes: (fig|1313290.3.peg.441) or RefSeq.1313290.3.CP005079.CDS.436823.438502.rev

394. 2 Amino 4 hydroxy 6 erythro 1 2 3 trihydroxypropyl dihydropteridine triphosphate hydrolase (modelA_rxn03174_c0)
   2 5 Diamino 6 5 triphosphoryl 3 4 trihydroxy 2 oxopentyl amino 4 oxopyrimidine → H2O + 7 8 Dihydroneopterin 3 triphosphate  (cytosol_0)
   Genes: (fig|1313290.3.peg.441) or RefSeq.1313290.3.CP005079.CDS.436823.438502.rev

395. Deamido NAD L glutamine amido ligase AMP forming (modelA_rxn00190_c0)
   H2O + ATP + L Glutamine + Deamido NAD → NAD + PPi + AMP + L Glutamate + 2 H  (cytosol_0)
   Genes: (fig|1313290.3.peg.1479) or (fig|1313290.3.peg.1480)

396. UTP L glutamine amido ligase ADP forming (modelA_rxn00412_c0)
   H2O + ATP + L Glutamine + UTP → ADP + Phosphate + L Glutamate + CTP + 2 H  (cytosol_0)
   Genes: fig|1313290.3.peg.1303

397. isohexadecanoyl phosphatidate cytidylyltransferase (modelA_rxn10225_c0)
   CTP + 1 2 diisohexadecanoyl sn glycerol 3 phosphate ⇌ PPi + H + CDP 1 2 diisohexadecanoylglycerol  (cytosol_0)
   Genes: (fig|1313290.3.peg.195) or RefSeq.1313290.3.CP005079.CDS.184803.185570.fwd

398. isohexadecanoyl CDPdiacylglycerol sn glycerol 3 phosphate 3 phosphatidyltransferase (modelA_rxn10264_c0)
   Glycerol 3 phosphate + CDP 1 2 diisohexadecanoylglycerol ⇌ CMP + Diisohexadecanoylphosphatidylglycerophosphate  (cytosol_0)
   Genes: RefSeq.1313290.3.CP005079.CDS.202007.202600.fwd or (fig|1313290.3.peg.212)

399. isohexadecanoyl Phosphatidylglycerophosphate phosphohydrolase (modelA_rxn10270_c0)
   H2O + Diisohexadecanoylphosphatidylglycerophosphate → Phosphate + H + Diisohexadecanoylphosphatidylglycerol  (cytosol_0)
   Genes: RefSeq_._1313290_._3_._CP005079_._CDS_._630441_._630929_._rev

400. CDP diacylglycerol synthetase n C14 1 (modelA_rxn08308_c0)
   CTP + 1 2 ditetradec 7 enoyl sn glycerol 3 phosphate ⇌ PPi + H + CDP 1 2 ditetradec 7 enoylglycerol  (cytosol_0)
   Genes: (fig|1313290.3.peg.195) or RefSeq.1313290.3.CP005079.CDS.184803.185570.fwd

401. Phosphatidylglycerol synthase n C14 1 (modelA_rxn09110_c0)
   Glycerol 3 phosphate + CDP 1 2 ditetradec 7 enoylglycerol ⇌ CMP + Phosphatidylglycerophosphate ditetradec 7 enoyl  (cytosol_0)
   Genes: RefSeq.1313290.3.CP005079.CDS.202007.202600.fwd or (fig|1313290.3.peg.212)

402. phosphatidylglycerol phosphate phosphatase periplasm n C14 1 (modelA_rxn09103_c0)
   H2O + Phosphatidylglycerophosphate ditetradec 7 enoyl → Phosphate + H + Phosphatidylglycerol ditetradec 7 enoyl  (cytosol_0)
   Genes: RefSeq_._1313290_._3_._CP005079_._CDS_._630441_._630929_._rev

403. CTP ethanolamine phosphate cytidylyltransferase (modelA_rxn02961_c0)
   CTP + Ciliatine ⇌ PPi + H + CMPciliatine  (cytosol_0)
   Genes: (fig|1313290.3.peg.499) or RefSeq.1313290.3.CP005079.CDS.496931.497908.rev

404. isotetradecanoyl phosphatidate cytidylyltransferase (modelA_rxn10222_c0)
   CTP + 1 2 diisotetradecanoyl sn glycerol 3 phosphate ⇌ PPi + H + CDP 1 2 diisotetradecanoylglycerol  (cytosol_0)
   Genes: (fig|1313290.3.peg.195) or RefSeq.1313290.3.CP005079.CDS.184803.185570.fwd

405. isotetradecanoyl CDPdiacylglycerol sn glycerol 3 phosphate 3 phosphatidyltransferase (modelA_rxn10261_c0)
   Glycerol 3 phosphate + CDP 1 2 diisotetradecanoylglycerol ⇌ CMP + Diisotetradecanoylphosphatidylglycerophosphate  (cytosol_0)
   Genes: RefSeq.1313290.3.CP005079.CDS.202007.202600.fwd or (fig|1313290.3.peg.212)

406. isotetradecanoyl Phosphatidylglycerophosphate phosphohydrolase (modelA_rxn10267_c0)
   H2O + Diisotetradecanoylphosphatidylglycerophosphate → Phosphate + H + Diisotetradecanoylphosphatidylglycerol  (cytosol_0)
   Genes: RefSeq_._1313290_._3_._CP005079_._CDS_._630441_._630929_._rev

407. isotetradecanoyl cardiolipin synthase (modelA_rxn10339_c0)
   2 Diisotetradecanoylphosphatidylglycerol ⇌ Glycerol + Isotetradecanoylcardiolipin B subtilis  (cytosol_0)
   Genes: (fig|1313290.3.peg.1731) or RefSeq.1313290.3.CP005079.CDS.1666141.1667667.fwd

408. anteisopentadecanoyl cardiolipin synthase (modelA_rxn10341_c0)
   2 Dianteisopentadecanoylphosphatidylglycerol ⇌ Glycerol + Anteisopentadecanoylcardiolipin B subtilis  (cytosol_0)
   Genes: (fig|1313290.3.peg.1731) or RefSeq.1313290.3.CP005079.CDS.1666141.1667667.fwd

409. CDP diacylglycerol synthetase n C18 0 (modelA_rxn08311_c0)
   CTP + 1 2 dioctadecanoyl sn glycerol 3 phosphate ⇌ PPi + H + CDP 1 2 dioctadecanoylglycerol  (cytosol_0)
   Genes: (fig|1313290.3.peg.195) or RefSeq.1313290.3.CP005079.CDS.184803.185570.fwd

410. Phosphatidylglycerol synthase n C18 0 (modelA_rxn09113_c0)
   Glycerol 3 phosphate + CDP 1 2 dioctadecanoylglycerol ⇌ CMP + Phosphatidylglycerophosphate dioctadecanoyl  (cytosol_0)
   Genes: RefSeq.1313290.3.CP005079.CDS.202007.202600.fwd or (fig|1313290.3.peg.212)

411. phosphatidylglycerol phosphate phosphatase periplasm n C18 0 (modelA_rxn09106_c0)
   H2O + Phosphatidylglycerophosphate dioctadecanoyl → Phosphate + H + Phosphatidylglycerol dioctadecanoyl  (cytosol_0)
   Genes: RefSeq_._1313290_._3_._CP005079_._CDS_._630441_._630929_._rev

412. CTP ethanolamine phosphate cytidylyltransferase (modelA_rxn01479_c0)
   CTP + Phosphoethanolamine ⇌ PPi + CDPethanolamine  (cytosol_0)
   Genes: (fig|1313290.3.peg.499) or RefSeq.1313290.3.CP005079.CDS.496931.497908.rev

413. R07384 (modelA_rxn07261_c0)
   CMP + 2 H + Plasmenylethanolamine ⇌ CDPethanolamine + 1 Alkenyl 2 acylglycerol  (cytosol_0)
   Genes: RefSeq.1313290.3.CP005079.CDS.119485.120447.fwd or (fig|1313290.3.peg.126)

414. CDPethanolamine 1 alkyl 2 acylglycerol ethanolaminephosphotransferase (modelA_rxn07100_c0)
   CDPethanolamine + 1 Alkyl 2 acylglycerol ⇌ CMP + 2 H + 1 Alkyl 2 acylglycerophosphoethanolamine  (cytosol_0)
   Genes: RefSeq.1313290.3.CP005079.CDS.119485.120447.fwd or (fig|1313290.3.peg.126)

415. CDP diacylglycerol synthetase n C12 0 (modelA_rxn08306_c0)
   CTP + 1 2 didodecanoyl sn glycerol 3 phosphate ⇌ PPi + H + CDP 1 2 didodecanoylglycerol  (cytosol_0)
   Genes: (fig|1313290.3.peg.195) or RefSeq.1313290.3.CP005079.CDS.184803.185570.fwd

416. Phosphatidylglycerol synthase n C12 0 (modelA_rxn09108_c0)
   Glycerol 3 phosphate + CDP 1 2 didodecanoylglycerol ⇌ CMP + Phosphatidylglycerophosphate didodecanoyl  (cytosol_0)
   Genes: RefSeq.1313290.3.CP005079.CDS.202007.202600.fwd or (fig|1313290.3.peg.212)

417. phosphatidylglycerol phosphate phosphatase periplasm n C14 0 (modelA_rxn09101_c0)
   H2O + Phosphatidylglycerophosphate didodecanoyl → Phosphate + H + Phosphatidylglycerol didodecanoyl  (cytosol_0)
   Genes: RefSeq_._1313290_._3_._CP005079_._CDS_._630441_._630929_._rev

418. CDP diacylglycerol synthetase n C16 1 (modelA_rxn08310_c0)
   CTP + 1 2 dihexadec 9 enoyl sn glycerol 3 phosphate ⇌ PPi + H + CDP 1 2 dihexadec 9 enoylglycerol  (cytosol_0)
   Genes: (fig|1313290.3.peg.195) or RefSeq.1313290.3.CP005079.CDS.184803.185570.fwd

419. Phosphatidylglycerol synthase n C16 1 (modelA_rxn09112_c0)
   Glycerol 3 phosphate + CDP 1 2 dihexadec 9 enoylglycerol ⇌ CMP + Phosphatidylglycerophosphate dihexadec 9 enoyl  (cytosol_0)
   Genes: RefSeq.1313290.3.CP005079.CDS.202007.202600.fwd or (fig|1313290.3.peg.212)

420. phosphatidylglycerol phosphate phosphatase periplasm n C16 1 (modelA_rxn09105_c0)
   H2O + Phosphatidylglycerophosphate dihexadec 9 enoyl → Phosphate + H + Phosphatidylglycerol dihexadec 9 enoyl  (cytosol_0)
   Genes: RefSeq_._1313290_._3_._CP005079_._CDS_._630441_._630929_._rev

421. anteisopentadecanoyl phosphatidate cytidylyltransferase (modelA_rxn10224_c0)
   CTP + 1 2 dianteisopentadecanoyl sn glycerol 3 phosphate ⇌ PPi + H + CDP 1 2 dianteisopentadecanoylglycerol  (cytosol_0)
   Genes: (fig|1313290.3.peg.195) or RefSeq.1313290.3.CP005079.CDS.184803.185570.fwd

422. anteisopentadecanoyl CDPdiacylglycerol sn glycerol 3 phosphate 3 phosphatidyltransferase (modelA_rxn10263_c0)
   Glycerol 3 phosphate + CDP 1 2 dianteisopentadecanoylglycerol ⇌ CMP + Dianteisopentadecanoylphosphatidylglycerophosphate  (cytosol_0)
   Genes: RefSeq.1313290.3.CP005079.CDS.202007.202600.fwd or (fig|1313290.3.peg.212)

423. anteisopentadecanoyl Phosphatidylglycerophosphate phosphohydrolase (modelA_rxn10269_c0)
   H2O + Dianteisopentadecanoylphosphatidylglycerophosphate → Phosphate + H + Dianteisopentadecanoylphosphatidylglycerol  (cytosol_0)
   Genes: RefSeq_._1313290_._3_._CP005079_._CDS_._630441_._630929_._rev

424. CTP N methylethanolamine phosphate cytidylyltransferase (modelA_rxn02421_c0)
   CTP + N Methylethanolamine phosphate ⇌ PPi + CDP N methylethanolamine  (cytosol_0)
   Genes: (fig|1313290.3.peg.1260) or (fig|1313290.3.peg.428) or RefSeq.1313290.3.CP005079.CDS.1196929.1197567.rev or (fig|1313290.3.peg.429)

425. UTP ammonia ligase ADP forming (modelA_rxn00410_c0)
   ATP + NH3 + UTP ⇌ ADP + Phosphate + CTP + 2 H  (cytosol_0)
   Genes: fig|1313290.3.peg.1303

426. CTP 3 deoxy D manno octulosonate cytidylyltransferase (modelA_rxn02405_c0)
   CTP + KDO → PPi + H + CMP KDO  (cytosol_0)
   Genes: (fig|1313290.3.peg.195) or RefSeq.1313290.3.CP005079.CDS.184803.185570.fwd

427. CTP 2 C Methyl D erythritol 4 phosphate cytidylyltransferase (modelA_rxn03907_c0)
   CTP + 2 C methyl D erythritol4 phosphate ⇌ PPi + 4 cytidine5 diphospho 2 C methyl D erythritol  (cytosol_0)
   Genes: (fig|1313290.3.peg.1260) or (fig|1313290.3.peg.428) or RefSeq.1313290.3.CP005079.CDS.1196929.1197567.rev or (fig|1313290.3.peg.429)

428. ATP 4 Cytidine 5 diphospho 2 C methyl D erythritol 2 phosphotransferase (modelA_rxn03908_c0)
   ATP + 4 cytidine5 diphospho 2 C methyl D erythritol ⇌ ADP + H + 2 phospho 4 cytidine5 diphospho 2 C methyl D erythritol  (cytosol_0)
   Genes: RefSeq.1313290.3.CP005079.CDS.1258271.1259113.rev or (fig|1313290.3.peg.1328)

429. CTP sn glycerol 3 phosphate cytidylyltransferase (modelA_rxn00621_c0)
   CTP + Glycerol 3 phosphate ⇌ PPi + CDPglycerol  (cytosol_0)
   Genes: RefSeq.1313290.3.CP005079.CDS.1042185.1042577.rev or (fig|1313290.3.peg.1100)

430. isohexadecanoyl lipoteichoic acid synthesis n24 linked unsubstituted (modelA_rxn10297_c0)
   24 CDPglycerol + Diglucosyl 1 2 diisohexadecanoylglycerol ⇌ 24 CMP + 24 H + Isohexadecanoyllipoteichoic acid n24 linked unsubstituted  (cytosol_0)
   Genes: RefSeq.1313290.3.CP005079.CDS.18800.19945.fwd or (fig|1313290.3.peg.21) or RefSeq.1313290.3.CP005079.CDS.1042647.1043831.rev or (fig|1313290.3.peg.1101)

431. isoheptadecanoyl lipoteichoic acid synthesis n24 linked unsubstituted (modelA_rxn10292_c0)
   24 CDPglycerol + Diglucosyl 1 2 diisoheptadecanoylglycerol ⇌ 24 CMP + 24 H + Isoheptadecanoyllipoteichoic acid n24 linked unsubstituted  (cytosol_0)
   Genes: RefSeq.1313290.3.CP005079.CDS.18800.19945.fwd or (fig|1313290.3.peg.21) or RefSeq.1313290.3.CP005079.CDS.1042647.1043831.rev or (fig|1313290.3.peg.1101)

432. isoheptadecanoyl lipoteichoic acid synthesis n24 linked glucose substituted (modelA_rxn10301_c0)
   24 UDP glucose + Isoheptadecanoyllipoteichoic acid n24 linked unsubstituted → 24 UDP + Isoheptadecanoyllipoteichoic acid n24 linked glucose substituted  (cytosol_0)
   Genes: unknown gene

433. stearoyl lipoteichoic acid synthesis n24 linked unsubstituted (modelA_rxn10291_c0)
   24 CDPglycerol + Diglucosyl 1 2 distearoylglycerol ⇌ 24 CMP + 24 H + Stearoyllipoteichoic acid n24 linked unsubstituted  (cytosol_0)
   Genes: RefSeq.1313290.3.CP005079.CDS.18800.19945.fwd or (fig|1313290.3.peg.21) or RefSeq.1313290.3.CP005079.CDS.1042647.1043831.rev or (fig|1313290.3.peg.1101)

434. stearoyl lipoteichoic acid synthesis n24 linked glucose substituted (modelA_rxn10300_c0)
   24 UDP glucose + Stearoyllipoteichoic acid n24 linked unsubstituted → 24 UDP + Stearoyllipoteichoic acid n24 linked glucose substituted  (cytosol_0)
   Genes: unknown gene

435. isotetradecanoyl lipoteichoic acid synthesis n24 linked unsubstituted (modelA_rxn10294_c0)
   24 CDPglycerol + Diglucosyl 1 2 diisotetradecanoylglycerol ⇌ 24 CMP + 24 H + Isotetradecanoyllipoteichoic acid n24 linked unsubstituted  (cytosol_0)
   Genes: RefSeq.1313290.3.CP005079.CDS.18800.19945.fwd or (fig|1313290.3.peg.21) or RefSeq.1313290.3.CP005079.CDS.1042647.1043831.rev or (fig|1313290.3.peg.1101)

436. anteisopentadecanoyl lipoteichoic acid synthesis n24 linked unsubstituted (modelA_rxn10296_c0)
   24 CDPglycerol + Diglucosyl 1 2 dianteisopentadecanoylglycerol ⇌ 24 CMP + 24 H + Anteisopentadecanoyllipoteichoic acid n24 linked unsubstituted  (cytosol_0)
   Genes: RefSeq.1313290.3.CP005079.CDS.18800.19945.fwd or (fig|1313290.3.peg.21) or RefSeq.1313290.3.CP005079.CDS.1042647.1043831.rev or (fig|1313290.3.peg.1101)

437. anteisoheptadecanoyl lipoteichoic acid synthesis n24 linked unsubstituted (modelA_rxn10293_c0)
   24 CDPglycerol + Diglucosyl 1 2 dianteisoheptadecanoylglycerol ⇌ 24 CMP + 24 H + Anteisoheptadecanoyllipoteichoic acid n24 linked unsubstituted  (cytosol_0)
   Genes: RefSeq.1313290.3.CP005079.CDS.18800.19945.fwd or (fig|1313290.3.peg.21) or RefSeq.1313290.3.CP005079.CDS.1042647.1043831.rev or (fig|1313290.3.peg.1101)

438. anteisoheptadecanoyl lipoteichoic acid synthesis n24 linked glucose substituted (modelA_rxn10302_c0)
   24 UDP glucose + Anteisoheptadecanoyllipoteichoic acid n24 linked unsubstituted → 24 UDP + Anteisoheptadecanoyllipoteichoic acid n24 linked glucose substituted  (cytosol_0)
   Genes: unknown gene

439. isopentadecanoyl lipoteichoic acid synthesis n24 linked unsubstituted (modelA_rxn10295_c0)
   24 CDPglycerol + Diglucosyl 1 2 diisopentadecanoylglycerol ⇌ 24 CMP + 24 H + Isopentadecanoyllipoteichoic acid n24 linked unsubstituted  (cytosol_0)
   Genes: RefSeq.1313290.3.CP005079.CDS.18800.19945.fwd or (fig|1313290.3.peg.21) or RefSeq.1313290.3.CP005079.CDS.1042647.1043831.rev or (fig|1313290.3.peg.1101)

440. myristoyl lipoteichoic acid synthesis n24 linked unsubstituted (modelA_rxn10290_c0)
   24 CDPglycerol + Diglucosyl 1 2 dimyristoylglycerol ⇌ 24 CMP + 24 H + Myristoyllipoteichoic acid n24 linked unsubstituted  (cytosol_0)
   Genes: RefSeq.1313290.3.CP005079.CDS.18800.19945.fwd or (fig|1313290.3.peg.21) or RefSeq.1313290.3.CP005079.CDS.1042647.1043831.rev or (fig|1313290.3.peg.1101)

441. palmitoyl lipoteichoic acid synthesis n24 linked unsubstituted (modelA_rxn10289_c0)
   24 CDPglycerol + Diglucosyl 1 2 dipalmitoylglycerol ⇌ 24 CMP + 24 H + Palmitoyllipoteichoic acid n24 linked unsubstituted  (cytosol_0)
   Genes: RefSeq.1313290.3.CP005079.CDS.18800.19945.fwd or (fig|1313290.3.peg.21) or RefSeq.1313290.3.CP005079.CDS.1042647.1043831.rev or (fig|1313290.3.peg.1101)

442. CDP diacylglycerol synthetase n C18 1 (modelA_rxn08312_c0)
   CTP + 1 2 dioctadec 11 enoyl sn glycerol 3 phosphate ⇌ PPi + H + CDP 1 2 dioctadec 11 enoylglycerol  (cytosol_0)
   Genes: (fig|1313290.3.peg.195) or RefSeq.1313290.3.CP005079.CDS.184803.185570.fwd

443. Phosphatidylglycerol synthase n C18 1 (modelA_rxn09114_c0)
   Glycerol 3 phosphate + CDP 1 2 dioctadec 11 enoylglycerol ⇌ CMP + Phosphatidylglycerophosphate dioctadec 11 enoyl  (cytosol_0)
   Genes: RefSeq.1313290.3.CP005079.CDS.202007.202600.fwd or (fig|1313290.3.peg.212)